Tryptophan metabolism in Acinetobacter calcoaceticus ANC 3811
Subsystem of AGORA2 Acinetobacter calcoaceticus ANC 3811, a genome-scale metabolic model of Acinetobacter calcoaceticus ANC 3811, version 2.01. It holds 15 reactions and 30 genes.

1. 5-Hydroxy-L-Tryptophan Decarboxy-Lyase (5HLTDL), EC 4.1.1.28
   5-hydroxy-L-tryptophan + proton -> Carbon dioxide + Serotonin  (cytosol)
   Genes: WP_016139756.1 or F935_RS15560

2. 5-Hydroxykynurenamine Decarboxy-Lyase (5HXKYNDCL), EC 4.1.1.28
   5-hydroxykynurenine + proton -> 5-Hydroxykynurenamine + Carbon dioxide  (cytosol)
   Genes: WP_016139756.1 or F935_RS15560

3. Acetyl Coenzyme A C-Acetyltransferase (ACACT1r), EC 2.3.1.9
   2 Acetyl-CoA <-> Acetoacetyl-CoA + Coenzyme A  (cytosol)
   Genes: (F935_RS00800 or F935_RS06475 or F935_RS00840 or F935_RS13800 or F935_RS04500) or (F935_RS05500 or F935_RS13800 or F935_RS08560 or WP_016137171.1 or F935_RS05330 or F935_RS00840 or F935_RS00800 or F935_RS06475 or F935_RS04500)

4. anthranilate synthase (ANS), EC 4.1.3.27
   chorismate + L-glutamine -> anthranilate + L-glutamate + proton + Pyruvate  (cytosol)
   Genes: 1217690.3.2779_1.peg or 1217690.3.525_2.peg

5. anthranilate phosphoribosyltransferase (ANPRT), EC 2.4.2.18
   anthranilate + 5-Phospho-alpha-D-ribose 1-diphosphate -> Diphosphate + N-(5-Phospho-D-ribosyl)anthranilate  (cytosol)
   Genes: 1217690.3.524_5.peg

6. phosphoribosylanthranilate isomerase (PRAI), EC 5.3.1.24
   N-(5-Phospho-D-ribosyl)anthranilate <-> 1-(2-Carboxyphenylamino)-1-deoxy-D-ribulose 5-phosphate  (cytosol)
   Genes: 1217690.3.186_6.peg

7. indole-3-glycerol-phosphate synthase (IGPS), EC 4.1.1.48
   1-(2-Carboxyphenylamino)-1-deoxy-D-ribulose 5-phosphate + proton -> C-(3-Indolyl)-glycerol 3-phosphate + Carbon dioxide + Water  (cytosol)
   Genes: 1217690.3.523_9.peg

8. tryptophan synthase (indoleglycerol phosphate) (TRPS1), EC 4.2.1.20
   C-(3-Indolyl)-glycerol 3-phosphate + L-serine -> Glyceraldehyde 3-phosphate + Water + L-tryptophan  (cytosol)
   Genes: 1217690.3.180_10.peg or 1217690.3.185_11.peg

9. (1S,2R)-1-C-(indol-3-yl)glycerol 3-phosphate (TRPS3r), EC 4.2.1.20
   C-(3-Indolyl)-glycerol 3-phosphate <-> Glyceraldehyde 3-phosphate + Indole  (cytosol)
   Genes: (F935_RS00950 and F935_RS00925) or F935_RS11085

10. tryptophan synthase (indole) (TRPS2), EC 4.2.1.122, 4.2.1.20
   Indole + L-serine -> Water + L-tryptophan  (cytosol)
   Genes: (F935_RS00925 and F935_RS00950) or F935_RS11085

11. L-Tryptophan Decarboxy-Lyase (LTDCL), EC 4.1.1.28
   proton + L-tryptophan -> Carbon dioxide + Tryptamine  (cytosol)
   Genes: WP_016139756.1 or F935_RS15560

12. anthranilate synthase 2 (ANS2), EC 4.1.3.27
   chorismate + Ammonium -> anthranilate + Water + proton + Pyruvate  (cytosol)
   Genes: (F935_RS13960 and F935_RS02685) or (F935_RS14915 or WP_003655707.1)

13. 5-(2-Formylethyl)-4,6-dihydroxypicolinate: NADP+ Oxidoreductase (FEDHPNTOR)
   5-(beta-Formylethyl)-4,6-dihydroxypicolinate + Water + Nicotinamide adenine dinucleotide phosphate <-> 5-(beta-Carboxyethyl)-4,6-dihydroxypicolinate + 2 proton + Nicotinamide adenine dinucleotide phosphate - reduced  (cytosol)
   Genes: WP_016139358.1 or F935_RS13170

14. 5-(2-Formylethyl)-4,6-dihydroxypicolinate: NAD+ Oxidoreductase (FEDHPOR)
   5-(beta-Formylethyl)-4,6-dihydroxypicolinate + Water + Nicotinamide adenine dinucleotide <-> 5-(beta-Carboxyethyl)-4,6-dihydroxypicolinate + 2 proton + Nicotinamide adenine dinucleotide - reduced  (cytosol)
   Genes: WP_016139358.1 or F935_RS13170

15. Catalase (HMR_4227), EC 1.11.1.6
   2 3-hydroxyanthranilate + 4 O2 -> Cinnavalininate + 2 Hydrogen peroxide + 4 proton + 2 superoxide  (cytosol)
   Genes: F935_RS06185 or F935_RS08395 or F935_RS13265